One subsystem of mitomodels (opencobra/cobratoolbox), a genome-scale metabolic model of Homo sapiens: 6 reactions and 4 genes.

reaction | equation | compartment | EC | gene rule | PMID
dihydoorotic acid dehydrogenase (quinone10) | ubiquinone-10 [mitochondrion] + (S)-dihydroorotate [cytosol] => Ubiquinol-10 [mitochondrion] + Orotate [cytosol] | several | 1.3.3.1 | DHODH | 10727948, 9693067
RE0452 | dATP + dTMP <=> dADP + dTDP | mitochondrion | 2.7.4.9 | - | 8024690
RE0453 | dATP + dTDP <=> dADP + dTTP | mitochondrion | 2.7.4.6 | NME4 | 3026468
RE0456 | UTP + Reduced thioredoxin <=> Water + dUTP + Oxidized thioredoxin | mitochondrion | 1.17.4.1 | - | 6997299, 8483833
RE1530 | dGTP + Deoxyuridine <=> proton + dGDP + dUMP | mitochondrion | 2.7.1.21 | TK2 | 11812127
dTMP kinase in mitochondria | ATP + dTMP => ADP + dTDP | mitochondrion | 2.7.4.12, 2.7.4.13, 2.7.4.9 | DTYMK | 17403938

Subsystem: Pyrimidine synthesis